One subsystem of output (mishakula-group/BioEMMA_article), a genome-scale metabolic model of an organism or community that the file does not name: 6 reactions and 2 genes.

reaction | equation | compartment | EC | gene rule | PMID
GTP 7,8-8,9-dihydrolase | H2O + GTP => 2 H+ + Formate + 7,8-Dihydroneopterin 3'-triphosphate | cytosol | 3.5.4.16 | BJKHBEAE_02627 | -
formamidopyrimidine nucleoside triphosphate amidohydrolase | H2O + Formamidopyrimidine nucleoside triphosphate <=> H+ + Formate + 2,5-Diaminopyrimidine nucleoside triphosphate | cytosol | 3.5.4.16 | BJKHBEAE_02627 | -
2,5-Diaminopyrimidine nucleoside triphosphate mutase | 2,5-Diaminopyrimidine nucleoside triphosphate <=> 2,5-Diamino-6-(5'-triphosphoryl-3',4'-trihydroxy-2'-oxopentyl)- amino-4-oxopyrimidine | cytosol | 3.5.4.16 | BJKHBEAE_02627 | -
2-Amino-4-hydroxy-6-(erythro-1,2,3-trihydroxypropyl) dihydropteridine triphosphate hydrolase | 2,5-Diamino-6-(5'-triphosphoryl-3',4'-trihydroxy-2'-oxopentyl)- amino-4-oxopyrimidine => H2O + 7,8-Dihydroneopterin 3'-triphosphate | cytosol | 3.5.4.16 | BJKHBEAE_02627 | -
2-amino-4-hydroxy-6-(erythro-1,2,3-trihydroxypropyl) dihydropteridine triphosphate lyase | 7,8-Dihydroneopterin 3'-triphosphate <=> Triphosphate + 6-Pyruvoyltetrahydropterin | cytosol | 4.2.3.12 | BJKHBEAE_00817 | -
GTP 8,9-hydrolase | H2O + GTP => H+ + Formamidopyrimidine nucleoside triphosphate | cytosol | 3.5.4.16 | BJKHBEAE_02627 | -

Genes: BJKHBEAE_02627, BJKHBEAE_00817

Subsystem: threo-tetrahydrobiopterin biosynthesis